AGORA2 Enterococcus faecalis ERV129: NAD metabolism
Organism: Enterococcus faecalis ERV129
14 reactions and 17 genes.

- ATP + NAD+ => ADP + H+ + NADP+ in the cytosol. NAD Kinase (EC 2.7.1.23), encoded by HMPREF1330_RS12955.
- dTTP + NAD+ => dTDP + H+ + NADP+ in the cytosol. NAD kinase (dTTP) (EC 2.7.1.23), encoded by HMPREF1330_RS12955.
- ATP + H+ + NMN => NAD+ + Diphosphate in the cytosol. nicotinamide-nucleotide adenylyltransferase (EC 2.7.7.1, 2.7.7.18), encoded by HMPREF1330_RS06310.
- ADP + H+ + NMN => ATP + N-Ribosylnicotinamide in the cytosol. NMN phosphatase (EC 3.1.3.2), encoded by HMPREF1330_RS08255.
- phosphate + N-Ribosylnicotinamide <=> H+ + Nicotinamide + alpha-D-Ribose 1-phosphate in the cytosol. Purine-Nucleoside Phosphorylase (EC 2.4.2.-, 2.4.2.1), encoded by (HMPREF1330_RS12505 or HMPREF1330_RS12510) or HMPREF1330_RS12510 or (WP_002356180.1 or WP_002359338.1).
- H2O + Nicotinamide => Nicotinate + Ammonium in the cytosol. nicotinamidase (EC 3.5.1.19), encoded by HMPREF1330_RS17235.
- H+ + Nicotinate + 5-Phospho-alpha-D-ribose 1-diphosphate => Nicotinate D-ribonucleotide + Diphosphate in the cytosol. NAPRTase (EC 2.4.2.11), encoded by WP_002356538.1 or HMPREF1330_RS15635.
- ATP + H+ + Nicotinate D-ribonucleotide => Deamino-NAD+ + Diphosphate in the cytosol. Nicotinate-Nucleotide Adenylyltransferase (EC 2.7.7.1, 2.7.7.18), encoded by 1134787.3.489_4.peg.
- ATP + Deamino-NAD+ + Ammonium => AMP + H+ + NAD+ + Diphosphate in the cytosol. NAD synthase (nh3) (EC 6.3.1.5, 6.3.5.1), encoded by 1134787.3.2295.peg.
- ATP + Deamino-NAD+ + L-glutamine + H2O => AMP + L-glutamate + H+ + NAD+ + Diphosphate in the cytosol. NAD Synthase (Glutamine-Hydrolysing) (EC 6.3.5.1), encoded by WP_002357271.1.
- 5,6-Dimethylbenzimidazole + Nicotinate D-ribonucleotide => N1-(5-Phospho-alpha-D-ribosyl)-5,6-dimethylbenzimidazole + H+ + Nicotinate in the cytosol. Nicotinate-nucleotide dimethylbenzimidazole phosphoribosyltransferase (EC 2.4.2.21), no gene assigned.
- H+ + Nicotinate + alpha-D-Ribose 1-phosphate <=> Nicotinate D-ribonucleoside + phosphate in the cytosol. nucleotide phosphatase (EC 2.4.2.1), encoded by (HMPREF1330_RS12510 or HMPREF1330_RS12505) or (WP_002356180.1 or WP_002359338.1).
- H2O + Nicotinate D-ribonucleotide => Nicotinate D-ribonucleoside + phosphate in the cytosol. Nicotinate D-Ribonucleotide Phosphohydrolase (EC 3.1.3.-, 3.1.3.5), encoded by HMPREF1330_RS16810 or WP_002415851.1.
- Hydrogen peroxide + H+ + NADH => 2 H2O + NAD+ in the cytosol. NADH peroxidase, encoded by (HMPREF1330_RS14375 or WP_002416912.1) or (WP_002416912.1 or HMPREF1330_RS14375).